Fatty acid activation in Pseudopropionibacterium propionicum F0230a
Subsystem of EMBL GEMs Pseudopropionibacterium propionicum F0230a, a genome-scale metabolic model of Pseudopropionibacterium propionicum F0230a. It holds 3 reactions and 3 genes.
The model file names no subsystems; reactions are grouped by the subsystem or pathway that their identifiers have in BiGG, VMH, KEGG or MetaCyc, so a group may be only a fragment of its pathway.

1. Fatty acid  CoA ligase  hexadecanoate (FACOAL160), EC 6.2.1.3
   ATP + CoA + Hexadecanoate (n-C16:0) → AMP + Palmitoyl-CoA (n-C16:0CoA) + Diphosphate  (cytosol)
   Genes: EL272_RS08990 [WP_014846886_1] or WP_014847341.1 or WP_014847743.1

2. Fatty acid  CoA ligase  hexadecenoate (FACOAL161)
   ATP + CoA + Hexadecenoate (n-C16:1) → AMP + Hexadecenoyl-CoA (n-C16:1CoA) + Diphosphate  (cytosol)
   Genes: WP_014847743.1

3. Fatty acid  CoA ligase  octadecenoate (FACOAL181)
   ATP + CoA + Octadecenoate (n-C18:1) → AMP + Octadecenoyl-CoA (n-C18:1CoA) + Diphosphate  (cytosol)
   Genes: WP_014847743.1